A KEGG organism pathway
Organism: Pseudomonas siliginis (Prokaryotes > Bacteria > other Gammaproteobacteria > Pseudomonas)
Derived from the reference map by orthology, which does not show that the pathway is active here.
Only part of this genome's gene assignments is listed here.

Reaction sequence 1
Step 1: D-Fructose 6-phosphate => D-Glucosamine 6-phosphate. L-Glutamine + D-Fructose 6-phosphate <=> L-Glutamate + D-Glucosamine 6-phosphate (R00768, EC 2.6.1.16). Catalysed by glutamine---fructose-6-phosphate transaminase (isomerizing): glmS (NF676_27440).
Step 2: D-Glucosamine 6-phosphate => alpha-D-Glucosamine 1-phosphate. alpha-D-Glucosamine 1-phosphate <=> D-Glucosamine 6-phosphate (R02060, EC 5.4.2.10). Catalysed by phosphoglucosamine mutase: glmM (NF676_04465).
Step 3: alpha-D-Glucosamine 1-phosphate => N-Acetyl-alpha-D-glucosamine 1-phosphate. Acetyl-CoA + alpha-D-Glucosamine 1-phosphate <=> CoA + N-Acetyl-alpha-D-glucosamine 1-phosphate (R05332, EC 2.3.1.157). Catalysed by bifunctional UDP-N-acetylglucosamine pyrophosphorylase / glucosamine-1-phosphate N-acetyltransferase: glmU (NF676_27450).
Step 4: N-Acetyl-alpha-D-glucosamine 1-phosphate => UDP-N-acetyl-alpha-D-glucosamine. UTP + N-Acetyl-alpha-D-glucosamine 1-phosphate <=> Diphosphate + UDP-N-acetyl-alpha-D-glucosamine (R00416, EC 2.7.7.23). Catalysed by bifunctional UDP-N-acetylglucosamine pyrophosphorylase / glucosamine-1-phosphate N-acetyltransferase: glmU.
Step 5: UDP-N-acetyl-alpha-D-glucosamine => UDP-N-acetyl-3-(1-carboxyvinyl)-D-glucosamine. Phosphoenolpyruvate + UDP-N-acetyl-alpha-D-glucosamine <=> UDP-N-acetyl-3-(1-carboxyvinyl)-D-glucosamine + Orthophosphate (R00660, EC 2.5.1.7). Catalysed by UDP-N-acetylglucosamine 1-carboxyvinyltransferase: murA (NF676_04930).
Step 6: UDP-N-acetyl-3-(1-carboxyvinyl)-D-glucosamine => UDP-N-acetylmuramate. UDP-N-acetylmuramate + NAD+ <=> UDP-N-acetyl-3-(1-carboxyvinyl)-D-glucosamine + NADH + H+ (R03191, EC 1.3.1.98). Catalysed by UDP-N-acetylmuramate dehydrogenase: murB (NF676_19825). Alternatively: UDP-N-acetylmuramate + NADP+ <=> UDP-N-acetyl-3-(1-carboxyvinyl)-D-glucosamine + NADPH + H+ (R03192, EC 1.3.1.98). Catalysed by UDP-N-acetylmuramate dehydrogenase: murB.

Reaction sequence 2 (genes listed for only part of it)
Step 1: D-Ribulose 5-phosphate => D-Arabinose 5-phosphate. Reaction R01530.
Step 2: D-Arabinose 5-phosphate => 3-Deoxy-D-manno-octulosonate 8-phosphate. 3-Deoxy-D-manno-octulosonate 8-phosphate + Orthophosphate <=> Phosphoenolpyruvate + D-Arabinose 5-phosphate + H2O (R03254, EC 2.5.1.55). Catalysed by 2-dehydro-3-deoxyphosphooctonate aldolase (KDO 8-P synthase): kdsA (NF676_06100).
Step 3: 3-Deoxy-D-manno-octulosonate 8-phosphate => 3-Deoxy-D-manno-octulosonate. 3-Deoxy-D-manno-octulosonate 8-phosphate + H2O <=> 3-Deoxy-D-manno-octulosonate + Orthophosphate (R03350, EC 3.1.3.45). Catalysed by 3-deoxy-D-manno-octulosonate 8-phosphate phosphatase (KDO 8-P phosphatase): NF676_04890.
Step 4: 3-Deoxy-D-manno-octulosonate => CMP-3-deoxy-D-manno-octulosonate. CTP + 3-Deoxy-D-manno-octulosonate <=> Diphosphate + CMP-3-deoxy-D-manno-octulosonate (R03351, EC 2.7.7.38). Catalysed by 3-deoxy-manno-octulosonate cytidylyltransferase (CMP-KDO synthetase): kdsB (NF676_19835).

Reaction sequence 3
Step 1: alpha-D-Glucose => alpha-D-Glucose 6-phosphate. ATP + alpha-D-Glucose <=> ADP + alpha-D-Glucose 6-phosphate (R01786, EC 2.7.1.2). Catalysed by glucokinase: NF676_20760.
Step 2: alpha-D-Glucose 6-phosphate => D-Glucose 1-phosphate. D-Glucose 1-phosphate <=> alpha-D-Glucose 6-phosphate (R00959, EC 5.4.2.2). Catalysed by phosphoglucomutase: pgm (NF676_14540).
Step 3: D-Glucose 1-phosphate => UDP-glucose. UTP + D-Glucose 1-phosphate <=> Diphosphate + UDP-glucose (R00289, EC 2.7.7.9). Catalysed by UTP--glucose-1-phosphate uridylyltransferase: galU (NF676_14940), galU (NF676_18250).

Reaction sequence 4 (genes listed for only part of it)
Step 1: D-Glucose 1-phosphate => dTDP-glucose. dTTP + D-Glucose 1-phosphate <=> Diphosphate + dTDP-glucose (R02328, EC 2.7.7.24). Catalysed by glucose-1-phosphate thymidylyltransferase: rfbA (NF676_19305).
Step 2: dTDP-glucose => dTDP-4-oxo-6-deoxy-D-glucose. dTDP-glucose <=> dTDP-4-oxo-6-deoxy-D-glucose + H2O (R06513, EC 4.2.1.46). Catalysed by dTDP-glucose 4,6-dehydratase: rfbB (NF676_19315).
Step 3: dTDP-4-oxo-6-deoxy-D-glucose <=> dTDP-4-dehydro-beta-L-rhamnose (R06514, EC 5.1.3.13). Catalysed by dTDP-4-dehydrorhamnose 3,5-epimerase: rfbC (NF676_01865).
Step 4: dTDP-4-dehydro-beta-L-rhamnose => dTDP-L-rhamnose. Reaction R02777.

Reaction sequence 5 (genes listed for only part of it)
Step 1: 1,6-Anhydro-N-acetyl-beta-muramate => N-Acetylmuramic acid 6-phosphate. ATP + 1,6-Anhydro-N-acetyl-beta-muramate + H2O <=> ADP + N-Acetylmuramic acid 6-phosphate (R12755, EC 2.7.1.170). Catalysed by anhydro-N-acetylmuramic acid kinase: NF676_24440.
Step 2: N-Acetylmuramic acid 6-phosphate => N-Acetylmuramate. N-Acetylmuramic acid 6-phosphate + H2O <=> N-Acetylmuramate + Orthophosphate (R11785, EC 3.1.3.105). Catalysed by N-acetyl-D-muramate 6-phosphate phosphatase: mupP (NF676_19385).
Step 3: N-Acetylmuramate => N-Acetylmuramic acid alpha-1-phosphate. N-Acetylmuramate + ATP <=> N-Acetylmuramic acid alpha-1-phosphate + ADP (R11024, EC 2.7.1.221). Catalysed by N-acetylmuramate 1-kinase: NF676_24590.
Step 4: N-Acetylmuramic acid alpha-1-phosphate => UDP-N-acetylmuramate. Reaction R11025.

Reaction sequence 6 (genes listed for only part of it)
Step 1: Sedoheptulose 7-phosphate <=> D-glycero-beta-D-manno-Heptose 7-phosphate (R05645, EC 5.3.1.28). Catalysed by D-sedoheptulose 7-phosphate isomerase: NF676_22340.
Step 2: D-glycero-beta-D-manno-Heptose 7-phosphate => D-glycero-beta-D-manno-Heptose 1,7-bisphosphate. ATP + D-glycero-beta-D-manno-Heptose 7-phosphate <=> ADP + D-glycero-beta-D-manno-Heptose 1,7-bisphosphate (R05646, EC 2.7.1.167). Catalysed by D-beta-D-heptose 7-phosphate kinase / D-beta-D-heptose 1-phosphate adenosyltransferase: hldE (NF676_03085).
Step 3: D-glycero-beta-D-manno-Heptose 1,7-bisphosphate => D-glycero-beta-D-manno-Heptose 1-phosphate. D-glycero-beta-D-manno-Heptose 1,7-bisphosphate + H2O <=> D-glycero-beta-D-manno-Heptose 1-phosphate + Orthophosphate (R05647, EC 3.1.3.82). Catalysed by D-glycero-D-manno-heptose 1,7-bisphosphate phosphatase: gmhB (NF676_00625).
Step 4: D-glycero-beta-D-manno-Heptose 1-phosphate => ADP-D-glycero-beta-D-manno-heptose. ATP + D-glycero-beta-D-manno-Heptose 1-phosphate <=> Diphosphate + ADP-D-glycero-beta-D-manno-heptose (R05644, EC 2.7.7.70). Catalysed by D-beta-D-heptose 7-phosphate kinase / D-beta-D-heptose 1-phosphate adenosyltransferase: hldE.
Step 5: ADP-D-glycero-beta-D-manno-heptose => ADP-L-glycero-beta-D-manno-heptose. Reaction R05176.

Reaction sequence 7 (genes listed for only part of it)
Step 1: D-Fructose 6-phosphate <=> D-Mannose 6-phosphate. D-Mannose 6-phosphate <=> D-Fructose 6-phosphate (R00772, EC 5.3.1.8). Catalysed by mannose-1-phosphate guanylyltransferase / mannose-6-phosphate isomerase: NF676_27400.
Step 2: D-Mannose 6-phosphate => D-Mannose 1-phosphate. Reaction R01818.
Step 3: D-Mannose 1-phosphate => GDP-mannose. GTP + D-Mannose 1-phosphate <=> Diphosphate + GDP-mannose (R00885, EC 2.7.7.13). Catalysed by mannose-1-phosphate guanylyltransferase / mannose-6-phosphate isomerase: NF676_27400.
Step 4: GDP-mannose => GDP-4-dehydro-6-deoxy-D-mannose. GDP-mannose <=> GDP-4-dehydro-6-deoxy-D-mannose + H2O (R00888, EC 4.2.1.47). Catalysed by GDPmannose 4,6-dehydratase: gmd (NF676_27395).
Step 5: GDP-4-dehydro-6-deoxy-D-mannose => GDP-4-amino-4,6-dideoxy-alpha-D-mannose. Reaction R10460.

Reaction sequence 8 (genes listed for only part of it)
Step 1: Sedoheptulose 7-phosphate <=> D-glycero-alpha-D-manno-Heptose 7-phosphate (R09769, EC 5.3.1.28). Catalysed by D-sedoheptulose 7-phosphate isomerase: NF676_22340.
Step 2: D-glycero-alpha-D-manno-Heptose 7-phosphate => D-glycero-alpha-D-manno-Heptose 1,7-bisphosphate. Reaction R09770.
Step 3: D-glycero-alpha-D-manno-Heptose 1,7-bisphosphate => D-glycero-alpha-D-manno-Heptose 1-phosphate. D-glycero-alpha-D-manno-Heptose 1,7-bisphosphate + H2O <=> D-glycero-alpha-D-manno-Heptose 1-phosphate + Orthophosphate (R09771, EC 3.1.3.83). Catalysed by D-glycero-D-manno-heptose 1,7-bisphosphate phosphatase: gmhB.
Step 4: D-glycero-alpha-D-manno-Heptose 1-phosphate => GDP-D-glycero-alpha-D-manno-heptose. Reaction R09772.

Reaction sequence 9 (genes listed for only part of it)
Step 1: D-Glucose 1-phosphate => CDP-glucose. CTP + D-Glucose 1-phosphate <=> Diphosphate + CDP-glucose (R00956, EC 2.7.7.33). Catalysed by glucose-1-phosphate cytidylyltransferase: rfbF (NF676_07925).
Step 2: CDP-glucose => CDP-4-dehydro-6-deoxy-D-glucose. CDP-glucose <=> CDP-4-dehydro-6-deoxy-D-glucose + H2O (R02426, EC 4.2.1.45). Catalysed by CDP-glucose 4,6-dehydratase: rfbG (NF676_07930).
Step 3: CDP-4-dehydro-6-deoxy-D-glucose => CDP-4-dehydro-3,6-dideoxy-D-glucose. Reaction R03391 or R03392.
Step 4: CDP-4-dehydro-3,6-dideoxy-D-glucose => CDP-abequose. Reaction R08711.

Further reactions
* UDP-N-acetyl-alpha-D-glucosamine => UDP-2-acetamido-2,6-dideoxy-beta-L-arabino-hexos-4-ulose. UDP-N-acetyl-alpha-D-glucosamine <=> UDP-2-acetamido-2,6-dideoxy-beta-L-arabino-hexos-4-ulose + H2O (R09697, EC 4.2.1.115). Catalysed by UDP-N-acetylglucosamine 4,6-dehydratase: pseB (NF676_07965).
* UDP-N-acetyl-alpha-D-glucosamine => UDP-2-acetamido-4-dehydro-2,6-dideoxyglucose. UDP-N-acetyl-alpha-D-glucosamine <=> UDP-2-acetamido-4-dehydro-2,6-dideoxyglucose + H2O (R10266, EC 4.2.1.135). Catalysed by UDP-N-acetylglucosamine 4,6-dehydratase: NF676_19230.
* Pseudaminic acid => CMP-pseudaminic acid. Pseudaminic acid + CTP <=> CMP-pseudaminic acid + Diphosphate (R09843, EC 2.7.7.81). Catalysed by pseudaminic acid cytidylyltransferase: pseF (NF676_07975).
* UDP-glucuronate <=> UDP-D-galacturonate (R01385, EC 5.1.3.6). Catalysed by UDP-glucuronate 4-epimerase: NF676_10635, NF676_13115.
* UDP-glucose <=> UDP-alpha-D-galactose (R00291, EC 5.1.3.2). Catalysed by UDP-glucose 4-epimerase: galE (NF676_13050).
* alpha-D-Glucose 6-phosphate <=> D-Fructose 6-phosphate (R13199, EC 5.3.1.9). Catalysed by glucose-6-phosphate isomerase: pgi (NF676_22995).
* N-Acetyl-D-glucosamine => N-Acetyl-alpha-D-glucosamine 1-phosphate. N-Acetyl-D-glucosamine + ATP <=> N-Acetyl-alpha-D-glucosamine 1-phosphate + ADP (R08968, EC 2.7.1.162, 2.7.1.-). Catalysed by N-acetylmuramate 1-kinase: NF676_24590.

The pathway described above: Biosynthesis of nucleotide sugars - Pseudomonas siliginis
KEGG pathway psii01250
Class: Pathway map

Modules complete in this genome
* CMP-KDO biosynthesis, ribulose-5P => CMP-KDO (M00063)
* UDP-Glc biosynthesis, Glc => UDP-Glc (M00549)
* dTDP-L-Rha biosynthesis, Glc-1P => dTDP-L-Rha (M00793)
* UDP-GlcNAc biosynthesis, prokaryotes, Fru-6P => UDP-GlcNAc (M00909)
* UDP-MurNAc biosynthesis, Fru-6P => UDP-MurNAc (M00995)
* UDP-GlcA/GalA biosynthesis, UDP-Glc => UDP-GlcA => UDP-GalA (M00999)
* UDP-QuiNAc biosynthesis, UDP-GlcNAc => UDP-QuiNAc (M01009)
* UDP-MurNAc biosynthesis, anhMurNAc => UDP-MurNAc (M00996)
* GDP-D-Rha biosynthesis, GDP-Man => GDP-D-Rha (M01018)
